Citrate cycle (TCA cycle) in an organism or community that the file does not name
Subsystem of AAA028A23_SEED_model (celawson87/reverseEcology), a genome-scale metabolic model of an organism or community that the file does not name. It holds 8 reactions and 7 genes.
The model file names no subsystems; reactions are grouped by the subsystem or pathway that their identifiers have in BiGG, VMH, KEGG or MetaCyc, so a group may be only a fragment of its pathway.

1. Isocitrate:NADP+ oxidoreductase (decarboxylating), EC 1.1.1.42
   NADP + Isocitrate ⇌ H+ + Oxalosuccinate + NADPH  (cytosol_0)
   Genes: kb|g.261713.CDS.179

2. Oxalosuccinate:NADP+ oxidoreductase (decarboxylating), EC 1.1.1.42
   H+ + Oxalosuccinate → CO2 + 2-Oxoglutarate  (cytosol_0)
   Genes: kb|g.261713.CDS.179

3. (S)-malate:NAD+ oxidoreductase, EC 1.1.1.37
   L-Malate + NAD ⇌ H+ + Oxaloacetate + NADH  (cytosol_0)
   Genes: kb|g.261713.CDS.180

4. Citrate oxaloacetate-lyase ((pro-3S)-CH2COO- -> acetyl-CoA), EC 2.3.3.1
   Oxaloacetate + H2O + Acetyl-CoA → Citrate + H+ + CoA  (cytosol_0)
   Genes: kb|g.261713.CDS.465

5. citrate hydro-lyase, EC 4.2.1.3
   Citrate ⇌ cis-Aconitate + H2O  (cytosol_0)
   Genes: unknown gene and kb|g.261713.CDS.791

6. isocitrate hydro-lyase, EC 4.2.1.3
   Isocitrate ⇌ cis-Aconitate + H2O  (cytosol_0)
   Genes: unknown gene and kb|g.261713.CDS.791

7. (S)-Malate hydro-lyase, EC 4.2.1.2
   L-Malate ⇌ H2O + Fumarate  (cytosol_0)
   Genes: kb|g.261713.CDS.245

8. Succinate:CoA ligase (ADP-forming), EC 6.2.1.4
   Succinate + ATP + CoA ⇌ Succinyl-CoA + Phosphate + ADP  (cytosol_0)
   Genes: kb|g.261713.CDS.185 and kb|g.261713.CDS.184